A KEGG organism pathway
Organism: Varanus komodoensis (Komodo dragon) (Eukaryotes > Animals > Reptiles > Squamata) (part 10 of 14)
The steps and any description are KEGG's general ones. This genome's genes are matched to them by orthology.

Further reactions:
* Nicotinate D-ribonucleotide <=> Deamino-NAD+. Deamino-NAD+ + H2O <=> AMP + Nicotinate D-ribonucleotide (R03004, EC 3.6.1.22, 3.6.1.9). Catalysed by ectonucleotide pyrophosphatase/phosphodiesterase family member 1/3: 123020568, 123020578; NAD+ diphosphatase: NUDT13 (123018451), NUDT12 (123031526).
* Nicotinate D-ribonucleotide <=> Nicotinate D-ribonucleoside. Nicotinate D-ribonucleotide + H2O <=> Nicotinate D-ribonucleoside + Orthophosphate (R03346, EC 3.1.3.5). Catalysed by 5'-nucleotidase: 123016809, NT5C1A, 123021402, NT5M, NT5C2, 123030882, NT5C; 5'-nucleotidase: NT5E.
* Nicotinate D-ribonucleoside <=> Nicotinate. Nicotinate D-ribonucleoside + Orthophosphate <=> Nicotinate + alpha-D-Ribose 1-phosphate + H+ (R02295, EC 2.4.2.1). Catalysed by purine-nucleoside phosphorylase: PNP, 123036198.
* Nicotinate D-ribonucleotide <=> Nicotinate D-ribonucleoside. Nicotinate D-ribonucleotide + ADP <=> Nicotinate D-ribonucleoside + ATP (R03347, EC 2.7.1.173). Catalysed by nicotinamide/nicotinate riboside kinase: NMRK2 (123017590), 123027706, NMRK1 (123031224).
* NAD+ <=> Nicotinamide. NAD+ + H2O <=> Nicotinamide + ADP-ribose (R00102, EC 3.2.2.6). Catalysed by ADP-ribosyl cyclase 1: CD38 (123017189); NAD(+) hydrolase SARM1: SARM1 (123023640).
* NAD+ <=> NADP+. ATP + NAD+ <=> ADP + NADP+ (R00104, EC 2.7.1.23). Catalysed by NAD+ kinase: NADK2 (123024012), NADK (123030972).
* NAD+ <=> Nicotinamide. NAD+ + Histone N6-acetyl-L-lysine + H2O <=> Nicotinamide + Histone-L-lysine + O-Acetyl-ADP-ribose + H+ (R10633, EC 2.3.1.286). Catalysed by NAD-dependent protein deacetylase sirtuin 1: SIRT1 (123018392); NAD-dependent protein deacetylase sirtuin 2: SIRT2 (123025839); NAD-dependent protein deacetylase sirtuin 3: SIRT3 (123021329); NAD-dependent protein deacetylase/lipoamidase sirtuin 4: SIRT4 (123030428); NAD-dependent protein deacetylase sirtuin 5: SIRT5 (123021651); NAD-dependent protein deacetylase sirtuin 6: SIRT6 (123017621); NAD-dependent protein deacetylase sirtuin 7: SIRT7 (123018117).
* NAD+ <=> Nicotinamide. NAD+ + Protein N6-acetyl-L-lysine + H2O <=> Nicotinamide + Protein lysine + O-Acetyl-ADP-ribose + H+ (R10634, EC 2.3.1.286). Catalysed by NAD-dependent protein deacetylase sirtuin 1: SIRT1; NAD-dependent protein deacetylase sirtuin 2: SIRT2; NAD-dependent protein deacetylase sirtuin 3: SIRT3; NAD-dependent protein deacetylase/lipoamidase sirtuin 4: SIRT4; NAD-dependent protein deacetylase sirtuin 5: SIRT5; NAD-dependent protein deacetylase sirtuin 6: SIRT6; NAD-dependent protein deacetylase sirtuin 7: SIRT7.
* NAD+ <=> NADP+. NADPH + NAD+ + H+ <=> NADP+ + NADH + H+ (R13176, EC 7.1.1.1). Catalysed by proton-translocating NAD(P)+ transhydrogenase: 123027621, NNT (123031374).
* dGDP <=> dGTP. dGTP + Pyruvate <=> dGDP + Phosphoenolpyruvate (R01858, EC 2.7.1.40). Catalysed by pyruvate kinase: PKM; pyruvate kinase isozymes R/L: PKLR.
* dGDP <=> dGMP. ATP + dGMP <=> ADP + dGDP (R02090, EC 2.7.4.8). Catalysed by guanylate kinase: GUK1.
* dCDP <=> dCMP. ATP + dCMP <=> ADP + dCDP (R01665, EC 2.7.4.14). Catalysed by UMP-CMP kinase: CMPK1; UMP-CMP kinase 2, mitochondrial: CMPK2.
* dCDP <=> dCMP. dCDP + H2O <=> dCMP + Orthophosphate (R01667, EC 3.6.1.12). Catalysed by dCTP diphosphatase: DCTPP1.
* Links Enzyme N6-(lipoyl)lysine + 4-Methyl-2-oxopentanoate and [Dihydrolipoyllysine-residue (2-methylpropanoyl)transferase] S-(3-methylbutanoyl)dihydrolipoyllysine. 4-Methyl-2-oxopentanoate + Enzyme N6-(lipoyl)lysine <=> [Dihydrolipoyllysine-residue (2-methylpropanoyl)transferase] S-(3-methylbutanoyl)dihydrolipoyllysine + CO2 (R01702, EC 1.2.4.4). Catalysed by 2-oxoisovalerate dehydrogenase E1 component subunit alpha: BCKDHA; 2-oxoisovalerate dehydrogenase E1 component subunit beta: BCKDHB.
* L-Arginine <=> N(omega)-Hydroxyarginine. L-Arginine + Oxygen + NADPH + H+ <=> N(omega)-Hydroxyarginine + NADP+ + H2O (R00558, EC 1.14.13.39). Catalysed by nitric-oxide synthase, brain: NOS1 (123032750); nitric-oxide synthase, inducible: NOS2 (123023387); nitric-oxide synthase, endothelial: NOS3 (123019550).
* N(omega)-Hydroxyarginine <=> Nitric oxide. NADPH + 2 N(omega)-Hydroxyarginine + 2 Oxygen + H+ <=> NADP+ + 2 Nitric oxide + 2 L-Citrulline + 2 H2O (R00111, EC 1.14.13.39). Catalysed by nitric-oxide synthase, brain: NOS1; nitric-oxide synthase, inducible: NOS2; nitric-oxide synthase, endothelial: NOS3.
* 4-Guanidinobutanoate <=> 4-Aminobutanoate. L-Arginine + 4-Aminobutanoate <=> L-Ornithine + 4-Guanidinobutanoate (R01989, EC 2.1.4.1). Catalysed by glycine amidinotransferase: GATM.
* 4-Aminobutanoate <=> Homocarnosine. ATP + L-Histidine + 4-Aminobutanoate <=> ADP + Orthophosphate + Homocarnosine (R01991, EC 6.3.2.11). Catalysed by carnosine synthase: CARNS1.
* 4-Aminobutanoate <=> Homocarnosine. Homocarnosine + H2O <=> 4-Aminobutanoate + L-Histidine (R01992, EC 3.4.13.18, 3.4.13.20). Catalysed by beta-Ala-His dipeptidase: 123021584; cytosolic nonspecific dipeptidase: CNDP2.
* 4-Guanidinobutanoate <=> 4-Aminobutanoate. 4-Guanidinobutanoate + H2O <=> 4-Aminobutanoate + Urea (R01990, EC 3.5.3.7). Catalysed by taurocyamine/4-guanidinobutanoate/3-guanidinopropanoate hydrolase: AGMAT (123034727).
* D-Arginine <=> 5-Guanidino-2-oxopentanoate. D-Arginine + H2O + Oxygen <=> 5-Guanidino-2-oxopentanoate + Ammonia + Hydrogen peroxide (R02923, EC 1.4.3.3). Catalysed by D-amino-acid oxidase: DAO.
* L-Citrulline <=> L-Arginine. 2 L-Arginine + 4 Oxygen + 3 NADPH + 3 H+ <=> 2 Nitric oxide + 2 L-Citrulline + 3 NADP+ + 4 H2O (R00557, EC 1.14.13.39). Catalysed by nitric-oxide synthase, brain: NOS1; nitric-oxide synthase, inducible: NOS2; nitric-oxide synthase, endothelial: NOS3.
* Pyridoxal phosphate <=> Pyridoxamine phosphate. Pyridoxamine phosphate + H2O + Oxygen <=> Pyridoxal phosphate + Ammonia + Hydrogen peroxide (R00277, EC 1.4.3.5). Catalysed by pyridoxamine 5'-phosphate oxidase: PNPO.
* Pyridoxamine phosphate <=> Pyridoxamine. ATP + Pyridoxamine <=> ADP + Pyridoxamine phosphate (R02493, EC 2.7.1.35). Catalysed by pyridoxine kinase: PDXK.
* Pyridoxamine phosphate <=> Pyridoxamine. Pyridoxamine + Orthophosphate <=> Pyridoxamine phosphate + H2O (R02494, EC 3.1.3.74). Catalysed by pyridoxal phosphate phosphatase PHOSPHO2: PHOSPHO2.
* D-Gluconic acid <=> D-Glucono-1,5-lactone. D-Glucono-1,5-lactone + H2O <=> D-Gluconic acid (R01519, EC 3.1.1.17). Catalysed by gluconolactonase: 123024855, 123033252.
* D-Gluconic acid <=> 6-Phospho-D-gluconate. ATP + D-Gluconic acid <=> ADP + 6-Phospho-D-gluconate (R01737, EC 2.7.1.12). Catalysed by gluconokinase: IDNK (123031171).
* Tryptamine <=> Indole-3-acetaldehyde. Tryptamine + H2O + Oxygen <=> Indole-3-acetaldehyde + Ammonia + Hydrogen peroxide (R02173, EC 1.4.3.22, 1.4.3.4). Catalysed by monoamine oxidase: 123029233, 123029302; diamine oxidase: AOC1 (123019558).
* Pregnenolone <=> 3beta-Hydroxypregn-5-en-20-one sulfate. Pregnenolone + Sulfate <=> 3beta-Hydroxypregn-5-en-20-one sulfate + H2O (R08942, EC 3.1.6.2). Catalysed by steryl-sulfatase: STS.
* Pregnenolone <=> 3beta-Hydroxypregn-5-en-20-one sulfate. Pregnenolone + 3'-Phosphoadenylyl sulfate <=> 3beta-Hydroxypregn-5-en-20-one sulfate + Adenosine 3',5'-bisphosphate (R08978, EC 2.8.2.2). Catalysed by alcohol sulfotransferase: 123025837, 123026003, 123026017, 123026018, SULT2B1, SULT2A1.
* 17alpha-Hydroxyprogesterone <=> Androstenedione. 17alpha-Hydroxyprogesterone + [Reduced NADPH---hemoprotein reductase] + Oxygen <=> Androstenedione + Acetate + [Oxidized NADPH---hemoprotein reductase] + H2O (R08518, EC 1.14.14.32). Catalysed by steroid 17alpha-monooxygenase / 17alpha-hydroxyprogesterone deacetylase: 123024050.
* Androstenedione <=> 11beta-Hydroxyandrost-4-ene-3,17-dione. 2 Reduced adrenal ferredoxin + Androstenedione + Oxygen + 2 H+ <=> 11beta-Hydroxyandrost-4-ene-3,17-dione + 2 Oxidized adrenal ferredoxin + H2O (R02725, EC 1.14.15.4). Catalysed by steroid 11beta-monooxygenase: 123035256.
* 11beta-Hydroxyandrost-4-ene-3,17-dione <=> Adrenosterone. 11beta-Hydroxyandrost-4-ene-3,17-dione + NADP+ <=> Adrenosterone + NADPH + H+ (R04758, EC 1.1.1.146). Catalysed by corticosteroid 11-beta-dehydrogenase isozyme 1: HSD11B1L, 123030429, HSD11B1, 123035532.
* Androstenedione <=> 5alpha-Androstane-3,17-dione. 5alpha-Androstane-3,17-dione + NADP+ <=> Androstenedione + NADPH + H+ (R10242, EC 1.3.1.22). Catalysed by 3-oxo-5-alpha-steroid 4-dehydrogenase 1: SRD5A1; 3-oxo-5-alpha-steroid 4-dehydrogenase 2: SRD5A2; 3-oxo-5-alpha-steroid 4-dehydrogenase 3 / polyprenol reductase: SRD5A3.
* 5alpha-Androstane-3,17-dione <=> Dihydrotestosterone. 5alpha-Androstane-3,17-dione + NADPH + H+ <=> Dihydrotestosterone + NADP+ (R13220, EC 1.1.1.64). Catalysed by testosterone 17beta-dehydrogenase (NADP+): HSD17B3.
* Androsterone <=> 5alpha-Androstane-3,17-dione. Androsterone + NAD+ <=> 5alpha-Androstane-3,17-dione + NADH + H+ (R02476, EC 1.1.1.-). Catalysed by 11-cis-retinol dehydrogenase / 3alpha-hydroxysteroid dehydrogenase: RDH5; retinol dehydrogenase / 3alpha-hydroxysteroid dehydrogenase: DHRS9.
* Androsterone <=> Androsterone glucuronide. Androsterone + UDP-glucuronate <=> Androsterone glucuronide + UDP (R02478, EC 2.4.1.17). Catalysed by glucuronosyltransferase: 123024275.
* Progesterone <=> 5beta-Pregnane-3,20-dione. 5beta-Pregnane-3,20-dione + Acceptor <=> Progesterone + Reduced acceptor (R02215, EC 1.3.99.6). Catalysed by 3-oxo-5-beta-steroid 4-dehydrogenase: AKR1D1.
* Progesterone <=> 11beta-Hydroxyprogesterone. Progesterone + 2 Reduced ferredoxin + Oxygen + 2 H+ <=> 11beta-Hydroxyprogesterone + 2 Oxidized ferredoxin + H2O (R02218, EC 1.14.15.4). Catalysed by steroid 11beta-monooxygenase: 123035256.
* 11beta-Hydroxyprogesterone <=> Corticosterone. 11beta-Hydroxyprogesterone + [Reduced NADPH---hemoprotein reductase] + Oxygen <=> Corticosterone + [Oxidized NADPH---hemoprotein reductase] + H2O (R03849, EC 1.14.14.16). Catalysed by steroid 21-monooxygenase: 123017801.
* Progesterone <=> 5beta-Pregnane-3,20-dione. Progesterone + NADPH + H+ <=> 5beta-Pregnane-3,20-dione + NADP+ (R02219, EC 1.3.1.3). Catalysed by 3-oxo-5-beta-steroid 4-dehydrogenase: AKR1D1.
* Dehydroepiandrosterone <=> Dehydroepiandrosterone sulfate. Dehydroepiandrosterone sulfate + H2O <=> Dehydroepiandrosterone + Sulfate (R03404, EC 3.1.6.2). Catalysed by steryl-sulfatase: STS.
* Dehydroepiandrosterone <=> Dehydroepiandrosterone sulfate. 3'-Phosphoadenylyl sulfate + Dehydroepiandrosterone <=> Adenosine 3',5'-bisphosphate + Dehydroepiandrosterone sulfate (R03405, EC 2.8.2.2). Catalysed by alcohol sulfotransferase: 123025837, 123026003, 123026017, 123026018, SULT2B1, SULT2A1.
* Estrone <=> Estradiol-17beta. Estradiol-17beta + NAD+ <=> Estrone + NADH + H+ (R02352, EC 1.1.1.62). Catalysed by 17beta-estradiol 17-dehydrogenase / very-long-chain 3-oxoacyl-CoA reductase: HSD17B12 (123026754); 17beta-estradiol 17-dehydrogenase / 3alpha(17beta)-hydroxysteroid dehydrogenase (NAD+): HSD17B2; 17beta-estradiol 17-dehydrogenase / 3alpha(17beta)-hydroxysteroid dehydrogenase (NAD+) / 3-oxoacyl-[acyl-carrier protein] reductase alpha subunit: HSD17B8; 17beta-estradiol 17-dehydrogenase / 3beta-hydroxysteroid 3-dehydrogenase: HSD17B7.
* Estradiol-17beta <=> 19-Oxotestosterone. 19-Oxotestosterone + Oxygen + [Reduced NADPH---hemoprotein reductase] <=> Estradiol-17beta + Formate + [Oxidized NADPH---hemoprotein reductase] + H2O (R03087, EC 1.14.14.14). Catalysed by aromatase: 123027699.
* 19-Oxotestosterone <=> 19-Hydroxytestosterone. 19-Hydroxytestosterone + [Reduced NADPH---hemoprotein reductase] + Oxygen <=> 19-Oxotestosterone + [Oxidized NADPH---hemoprotein reductase] + 2 H2O (R04761, EC 1.14.14.14). Catalysed by aromatase: 123027699.
* 19-Hydroxytestosterone <=> Testosterone. Testosterone + [Reduced NADPH---hemoprotein reductase] + Oxygen <=> 19-Hydroxytestosterone + [Oxidized NADPH---hemoprotein reductase] + H2O (R02501, EC 1.14.14.14). Catalysed by aromatase: 123027699.
* Testosterone <=> Androstenediol. Testosterone + H+ + NADH <=> Androstenediol + NAD+ (R02499, EC 1.1.1.145, 5.3.3.1). Catalysed by 3beta-hydroxy-Delta5-steroid dehydrogenase / steroid Delta-isomerase: 123033249.
* Estriol <=> 16alpha-Hydroxyestrone. Estriol + NAD+ <=> 16alpha-Hydroxyestrone + NADH + H+ (R04681, EC 1.1.1.62). Catalysed by 17beta-estradiol 17-dehydrogenase / very-long-chain 3-oxoacyl-CoA reductase: HSD17B12; 17beta-estradiol 17-dehydrogenase / 3alpha(17beta)-hydroxysteroid dehydrogenase (NAD+): HSD17B2; 17beta-estradiol 17-dehydrogenase / 3alpha(17beta)-hydroxysteroid dehydrogenase (NAD+) / 3-oxoacyl-[acyl-carrier protein] reductase alpha subunit: HSD17B8; 17beta-estradiol 17-dehydrogenase / 3beta-hydroxysteroid 3-dehydrogenase: HSD17B7.
* Estriol <=> 16alpha-Hydroxyestrone. Estriol + NADP+ <=> 16alpha-Hydroxyestrone + NADPH + H+ (R04682, EC 1.1.1.62). Catalysed by 17beta-estradiol 17-dehydrogenase / very-long-chain 3-oxoacyl-CoA reductase: HSD17B12; 17beta-estradiol 17-dehydrogenase / 3alpha(17beta)-hydroxysteroid dehydrogenase (NAD+): HSD17B2; 17beta-estradiol 17-dehydrogenase / 3alpha(17beta)-hydroxysteroid dehydrogenase (NAD+) / 3-oxoacyl-[acyl-carrier protein] reductase alpha subunit: HSD17B8; 17beta-estradiol 17-dehydrogenase / 3beta-hydroxysteroid 3-dehydrogenase: HSD17B7.
* Estrone <=> Estradiol-17beta. Estradiol-17beta + NADP+ <=> Estrone + NADPH + H+ (R02353, EC 1.1.1.62). Catalysed by 17beta-estradiol 17-dehydrogenase / very-long-chain 3-oxoacyl-CoA reductase: HSD17B12; 17beta-estradiol 17-dehydrogenase / 3alpha(17beta)-hydroxysteroid dehydrogenase (NAD+): HSD17B2; 17beta-estradiol 17-dehydrogenase / 3alpha(17beta)-hydroxysteroid dehydrogenase (NAD+) / 3-oxoacyl-[acyl-carrier protein] reductase alpha subunit: HSD17B8; 17beta-estradiol 17-dehydrogenase / 3beta-hydroxysteroid 3-dehydrogenase: HSD17B7.
* Estrone <=> 16alpha-Hydroxyestrone. Estrone + H+ + Oxygen + NADPH <=> 16alpha-Hydroxyestrone + NADP+ + H2O (R02356, EC 1.14.14.1). Catalysed by cytochrome P450 family 3 subfamily A: 123025019, 123025020, 123025117.
* Thymine <=> Thymidine. Thymidine + Orthophosphate <=> Thymine + 2-Deoxy-D-ribose 1-phosphate (R01570, EC 2.4.2.4). Catalysed by thymidine phosphorylase: TYMP (123023104).
* Thymidine <=> dTMP. ATP + Thymidine <=> ADP + dTMP (R01567, EC 2.7.1.21). Catalysed by thymidine kinase: TK1 (123018103), TK2 (123025396).
* dTMP <=> dTDP. dTDP + H2O <=> dTMP + Orthophosphate (R02092, EC 3.6.1.5). Catalysed by apyrase: ENTPD3, ENTPD1, ENTPD8.
* dTDP <=> dTTP. dTTP + H2O <=> dTDP + Orthophosphate (R02095, EC 3.6.1.5). Catalysed by apyrase: ENTPD3, ENTPD1, ENTPD8.
* dTTP <=> dTMP. dTTP + H2O <=> dTMP + Diphosphate (R11323, EC 3.6.1.9, 3.6.1.-). Catalysed by ectonucleotide pyrophosphatase/phosphodiesterase family member 1/3: 123020568, 123020578; putative bifunctional nucleoside triphosphate pyrophosphatase / methyltransferase: ASMTL.
* Thymidine <=> dTMP. dTMP + H2O <=> Thymidine + Orthophosphate (R01569, EC 3.1.3.5, 3.1.3.89). Catalysed by 5'-nucleotidase: 123016809, NT5C1A, 123021402, NT5M, NT5C2, 123030882, NT5C; 5'-deoxynucleotidase: HDDC2; 5'-nucleotidase: NT5E.
* iGb3-Cer + UDP-N-acetyl-D-galactosamine <=> iGb4-Cer. UDP-N-acetyl-D-galactosamine + iGb3-Cer <=> UDP + iGb4-Cer (R11321, EC 2.4.1.79). Catalysed by galactosylgalactosylglucosylceramide beta-D-acetylgalactosaminyltransferase: B3GALNT1.
* iGb4-Cer + UDP-N-acetyl-D-galactosamine <=> (Gal)2 (GalNAc)2 (Glc)1 (Cer)1. UDP-N-acetyl-D-galactosamine + iGb4-Cer <=> UDP + G02977 (R11322, EC 2.4.1.88). Catalysed by globoside alpha-N-acetylgalactosaminyltransferase: GBGT1 (123028392).
* Thomsen-Friedenreich antigen <=> Sialyl T antigen. CMP-N-acetylneuraminate + Thomsen-Friedenreich antigen <=> CMP + Sialyl T antigen (R05913, EC 2.4.3.4). Catalysed by beta-galactoside alpha-2,3-sialyltransferase (sialyltransferase 4A): ST3GAL1 (123033683); beta-galactoside alpha-2,3-sialyltransferase (sialyltransferase 4B): ST3GAL2 (123025481).
* Sialyl T antigen <=> (Gal)1 (GalNAc)1 (Neu5Ac)2 (Ser/Thr)1. CMP-N-acetylneuraminate + Sialyl T antigen <=> CMP + G00027 (R05914, EC 2.4.3.3, 2.4.3.7). Catalysed by N-acetylgalactosaminide alpha-2,6-sialyltransferase (sialyltransferase 7C): ST6GALNAC3 (123028848); N-acetylgalactosaminide alpha-2,6-sialyltransferase (sialyltransferase 7D): ST6GALNAC4 (123028237); alpha-N-acetylgalactosaminide alpha-2,6-sialyltransferase (sialyltransferase 7A): ST6GALNAC1 (123035648); alpha-N-acetylgalactosaminide alpha-2,6-sialyltransferase (sialyltransferase 7B): ST6GALNAC2 (123035597).
* (GalNAc)1 (GlcNAc)1 (Ser/Thr)1 <=> (Gal)1 (GalNAc)1 (GlcNAc)1 (Ser/Thr)1. UDP-D-galactose + G00031 <=> UDP + G00032 (R07628, EC 2.4.1.-). Catalysed by beta-1,4-galactosyltransferase 5: B4GALT5.
* Biotin <=> Biotinyl-5'-AMP. ATP + Biotin <=> Diphosphate + Biotinyl-5'-AMP (R01074, EC 6.3.4.10, 6.3.4.11, 6.3.4.15, 6.3.4.9). Catalysed by biotin---protein ligase: HLCS (123028983).
* Biotinyl-5'-AMP <=> Holo-[carboxylase]. Biotinyl-5'-AMP + Apo-[carboxylase] <=> AMP + Holo-[carboxylase] (R05145, EC 6.3.4.10, 6.3.4.11, 6.3.4.15, 6.3.4.9). Catalysed by biotin---protein ligase: HLCS.
* HCO3- <=> CO2. HCO3- + H+ <=> CO2 + H2O (R10092, EC 4.2.1.1). Catalysed by carbonic anhydrase: CA7 (123018078), 123020426, CA8 (123020439), 123020470, CA5A (123022333), CA12 (123027591), 123028605, CA6 (123030997), CA14 (123032966); carbonic anhydrase 2: 123020342; carbonic anhydrase 4: CA4 (123023482).
* Starch <=> alpha-D-Glucose. Starch + H2O <=> D-Glucose + Starch (R01790, EC 3.2.1.3). Catalysed by maltase-glucoamylase: SI.
* Starch <=> Dextrin. Starch <=> Dextrin + Maltose (R02112, EC 3.2.1.1). Catalysed by alpha-amylase: 123024540, 123024620.
* Maltodextrin <=> Maltose. Maltodextrin + H2O <=> Maltose (R11262, EC 3.2.1.1). Catalysed by alpha-amylase: 123024540, 123024620.
* Maltose <=> D-Glucose. Maltose + H2O <=> 2 D-Glucose (R00028, EC 3.2.1.20). Catalysed by maltase-glucoamylase: SI; lysosomal alpha-glucosidase: 123025221, GAA; neutral alpha-glucosidase C: GANC.
* S-Adenosyl-L-homocysteine <=> S-Adenosyl-L-methionine. S-Adenosyl-L-methionine + Glycine <=> S-Adenosyl-L-homocysteine + Sarcosine (R00367, EC 2.1.1.20). Catalysed by glycine N-methyltransferase: GNMT (123023227).
* 6-Pyruvoyltetrahydropterin <=> 6-Lactoyl-5,6,7,8-tetrahydropterin. 6-Lactoyl-5,6,7,8-tetrahydropterin + NADP+ <=> 6-Pyruvoyltetrahydropterin + NADPH + H+ (R04285, EC 1.1.1.184, 1.1.1.21). Catalysed by aldehyde reductase: 123017743, 123036401; carbonyl reductase 1: 123029332.
* 6-Lactoyl-5,6,7,8-tetrahydropterin <=> Tetrahydrobiopterin. Tetrahydrobiopterin + NADP+ <=> 6-Lactoyl-5,6,7,8-tetrahydropterin + NADPH + H+ (R01813, EC 1.1.1.153). Catalysed by sepiapterin reductase: SPR.
* Tetrahydrobiopterin <=> Dihydrobiopterin. Dihydrobiopterin + NADH + H+ <=> Tetrahydrobiopterin + NAD+ (R01793, EC 1.5.1.34). Catalysed by dihydropteridine reductase: QDPR (123017259).
* 7,8-Dihydrobiopterin <=> Sepiapterin. 7,8-Dihydrobiopterin + NADP+ <=> Sepiapterin + NADPH + H+ (R02975, EC 1.1.1.153, 1.1.1.184). Catalysed by sepiapterin reductase: SPR; carbonyl reductase 1: 123029332.
* Tetrahydrobiopterin <=> Dihydrobiopterin. Dihydrobiopterin + NADPH + H+ <=> Tetrahydrobiopterin + NADP+ (R01794, EC 1.5.1.34). Catalysed by dihydropteridine reductase: QDPR.
* Tetrahydrobiopterin <=> 4a-Hydroxytetrahydrobiopterin. L-Phenylalanine + Tetrahydrobiopterin + Oxygen <=> L-Tyrosine + 4a-Hydroxytetrahydrobiopterin (R07211, EC 1.14.16.1). Catalysed by phenylalanine-4-hydroxylase: PAH.
* 4a-Hydroxytetrahydrobiopterin <=> Dihydrobiopterin. 4a-Hydroxytetrahydrobiopterin <=> Dihydrobiopterin + H2O (R04734, EC 4.2.1.96). Catalysed by 4a-hydroxytetrahydrobiopterin dehydratase: PCBD1 (123018427), PCBD2 (123035896).
* Tetrahydrobiopterin <=> 4a-Hydroxytetrahydrobiopterin. L-Tyrosine + Tetrahydrobiopterin + Oxygen <=> 3,4-Dihydroxy-L-phenylalanine + 4a-Hydroxytetrahydrobiopterin (R07212, EC 1.14.16.2). Catalysed by tyrosine 3-monooxygenase: TH, 123028824.
* Tetrahydrobiopterin <=> 4a-Hydroxytetrahydrobiopterin. L-Tryptophan + Tetrahydrobiopterin + Oxygen <=> 5-Hydroxy-L-tryptophan + 4a-Hydroxytetrahydrobiopterin (R07213, EC 1.14.16.4). Catalysed by tryptophan 5-monooxygenase: TPH1, TPH2.
* Tetrahydrobiopterin <=> 6-(1'-Hydroxy-2'-oxopropyl)-tetrahydropterin. Tetrahydrobiopterin + NADP+ <=> 6-(1'-Hydroxy-2'-oxopropyl)-tetrahydropterin + NADPH + H+ (R11764, EC 1.1.1.21). Catalysed by aldehyde reductase: 123017743, 123036401.
* 6-(1'-Hydroxy-2'-oxopropyl)-tetrahydropterin <=> 6-Pyruvoyltetrahydropterin. 6-(1'-Hydroxy-2'-oxopropyl)-tetrahydropterin + NADP+ <=> 6-Pyruvoyltetrahydropterin + NADPH + H+ (R11763, EC 1.1.1.153). Catalysed by sepiapterin reductase: SPR.
* Tetrahydrobiopterin <=> 7,8-Dihydrobiopterin. Tetrahydrobiopterin + NADP+ <=> 7,8-Dihydrobiopterin + NADPH + H+ (R11765, EC 1.5.1.3). Catalysed by dihydrofolate reductase: DHFR.
* Naringenin <=> Naringenin 7-O-beta-D-glucoside. Naringenin 7-O-beta-D-glucoside + H2O <=> Naringenin + beta-D-Glucose (R13081, EC 3.2.1.21). Catalysed by beta-glucosidase: LCTL.
* N-Acetylneuraminate <=> N-Acetyl-D-mannosamine. N-Acetylneuraminate <=> N-Acetyl-D-mannosamine + Pyruvate (R01811, EC 4.1.3.3). Catalysed by N-acetylneuraminate lyase: NPL (123027876).
* Tyramine <=> 4-Hydroxyphenylacetaldehyde. Tyramine + H2O + Oxygen <=> 4-Hydroxyphenylacetaldehyde + Ammonia + Hydrogen peroxide (R02382, EC 1.4.3.21, 1.4.3.4). Catalysed by monoamine oxidase: 123029233, 123029302; primary-amine oxidase: 123017373, AOC3, 123024704.
* Very-long-chain acyl-CoA <=> Very-long-chain trans-2,3-dehydroacyl-CoA. Very-long-chain acyl-CoA + NADP+ <=> Very-long-chain trans-2,3-dehydroacyl-CoA + NADPH + H+ (R10828, EC 1.3.1.93). Catalysed by very-long-chain enoyl-CoA reductase: 123024554, TECR (123035425).
* 1,3-Diaminopropane <=> 3-Aminopropanal. 1,3-Diaminopropane + Oxygen + H2O <=> 3-Aminopropanal + Ammonia + Hydrogen peroxide (R03139, EC 1.4.3.21). Catalysed by primary-amine oxidase: 123017373, AOC3, 123024704.
* (S)-4-Hydroxymandelonitrile <=> Dhurrin. Dhurrin + H2O <=> (S)-4-Hydroxymandelonitrile + beta-D-Glucose (R10035, EC 3.2.1.21). Catalysed by beta-glucosidase: LCTL.
* Sphinganine <=> Sphinganine 1-phosphate. ATP + Sphinganine <=> ADP + Sphinganine 1-phosphate (R02976, EC 2.7.1.91). Catalysed by sphingosine kinase: SPHK2, SPHK1.
* Sphinganine 1-phosphate <=> Ethanolamine phosphate. Sphinganine 1-phosphate <=> Ethanolamine phosphate + Hexadecanal (R02464, EC 4.1.2.27). Catalysed by sphinganine-1-phosphate aldolase: SGPL1.
* Ethanolamine phosphate <=> Acetaldehyde. Ethanolamine phosphate + H2O <=> Acetaldehyde + Ammonia + Orthophosphate (R00748, EC 4.2.3.2). Catalysed by ethanolamine-phosphate phospho-lyase: ETNPPL (123022807).
* Sphinganine <=> Dihydroceramide. Dihydroceramide + H2O <=> Fatty acid + Sphinganine (R06518, EC 3.5.1.23). Catalysed by dihydroceramidase: ACER3 (123033512); acid ceramidase: ASAH1; neutral ceramidase: ASAH2.
* Sphinganine <=> Sphinganine 1-phosphate. Sphinganine 1-phosphate + H2O <=> Sphinganine + Orthophosphate (R06520, EC 3.1.3.4). Catalysed by phospholipid phosphatase: PLPP3, 123030044, PLPP1, PLPP2; sphingosine-1-phosphate phosphatase 1: SGPP1 (123026512); sphingosine-1-phosphate phosphotase 2: SGPP2 (123024842).
* Phytosphingosine <=> Phytoceramide. Phytoceramide + H2O <=> Fatty acid + Phytosphingosine (R06528, EC 3.5.1.23). Catalysed by acid ceramidase: ASAH1; neutral ceramidase: ASAH2.
* N-Acylsphingosine <=> Ceramide 1-phosphate. ATP + N-Acylsphingosine <=> ADP + Ceramide 1-phosphate (R01495, EC 2.7.1.138). Catalysed by ceramide kinase: CERK (123020054), 123029962.
* N-Acylsphingosine <=> Sphingosine. Acyl-CoA + Sphingosine <=> CoA + N-Acylsphingosine (R01496, EC 2.3.1.291, 2.3.1.297, 2.3.1.298, 2.3.1.299). Catalysed by sphingoid base N-stearoyltransferase: CERS1; sphingoid base N-palmitoyltransferase: CERS6, CERS5; very-long-chain ceramide synthase: CERS4, CERS2; very-long-chain ceramide synthase / ultra-long-chain ceramide synthase: CERS3.
* Sphingosine <=> Psychosine. UDP-alpha-D-galactose + Sphingosine <=> UDP + Psychosine (R01928, EC 2.4.1.47). Catalysed by ceramide galactosyltransferase: UGT8.
* Sphingosine <=> Sphingosine 1-phosphate. Sphingosine 1-phosphate + H2O <=> Sphingosine + Orthophosphate (R06521, EC 3.1.3.4). Catalysed by phospholipid phosphatase: PLPP3, 123030044, PLPP1, PLPP2; sphingosine-1-phosphate phosphatase 1: SGPP1; sphingosine-1-phosphate phosphotase 2: SGPP2.
* Sphingosine <=> Psychosine. Psychosine + H2O <=> D-Galactose + Sphingosine (R13179, EC 3.2.1.46). Catalysed by galactosylceramidase: GALC (123026574).
* N-Acylsphingosine <=> Glucosylceramide. Glucosylceramide + H2O <=> D-Glucose + N-Acylsphingosine (R01498, EC 3.2.1.45). Catalysed by glucosylceramidase: 123032631, 123032633; non-lysosomal glucosylceramidase: GBA2 (123030693).
* N-Acylsphingosine <=> Sphingomyelin. Sphingomyelin + H2O <=> N-Acylsphingosine + Choline phosphate (R02541, EC 3.1.4.12). Catalysed by sphingomyelin phosphodiesterase: SMPD1 (123017313); sphingomyelin phosphodiesterase 2: SMPD2 (123030039); sphingomyelin phosphodiesterase 3: SMPD3 (123025436), 123035291; sphingomyelin phosphodiesterase 4: SMPD4 (123024652); ectonucleotide pyrophosphatase/phosphodiesterase family member 7: 123017273, ENPP7 (123036913).
* N-Acylsphingosine <=> Galactosylceramide. Galactosylceramide + H2O <=> D-Galactose + N-Acylsphingosine (R03617, EC 3.2.1.46). Catalysed by galactosylceramidase: GALC.
* Galactosylceramide <=> GM4. Galactosylceramide + N-Acetylneuraminate <=> GM4 + H2O (R04018, EC 3.2.1.18). Catalysed by sialidase-1: NEU1 (123017996); sialidase-2/3/4: 123016842, NEU4 (123024795), 123033553, 123033576.
* Galactosylceramide <=> Sulfatide. Sulfatide + H2O <=> Galactosylceramide + Sulfate (R04856, EC 3.1.6.8). Catalysed by arylsulfatase A: ARSA (123023141).
* N-Acylsphingosine <=> Ceramide 1-phosphate. Ceramide 1-phosphate + H2O <=> N-Acylsphingosine + Orthophosphate (R06522, EC 3.1.3.4). Catalysed by phospholipid phosphatase: PLPP3, 123030044, PLPP1, PLPP2; sphingosine-1-phosphate phosphatase 1: SGPP1; sphingosine-1-phosphate phosphotase 2: SGPP2.
* N-Acylsphingosine <=> Sphingomyelin. N-Acylsphingosine + Phosphatidylcholine <=> Sphingomyelin + 1,2-Diacyl-sn-glycerol (R08969, EC 2.7.8.27). Catalysed by sphingomyelin synthase / ceramide phosphoethanolamine synthase / phosphatidylethanolamine phospholipase C: SGMS1 (123018462), SGMS2 (123023107).
* S-(Hydroxymethyl)glutathione <=> S-Formylglutathione. S-(Hydroxymethyl)glutathione + NAD+ <=> S-Formylglutathione + NADH + H+ (R06983, EC 1.1.1.284). Catalysed by S-(hydroxymethyl)glutathione dehydrogenase / alcohol dehydrogenase: 123022679.
* S-Formylglutathione <=> Formate. S-Formylglutathione + H2O <=> Formate + Glutathione (R00527, EC 3.1.2.12). Catalysed by S-formylglutathione hydrolase: ESD (123030387).
* (GlcNAc)2 (Man)5 (Asn)1 <=> (GlcNAc)3 (Man)5 (Asn)1. UDP-N-acetyl-D-glucosamine + G00012 <=> UDP + G00013 (R05983, EC 2.4.1.101). Catalysed by alpha-1,3-mannosyl-glycoprotein beta-1,2-N-acetylglucosaminyltransferase: MGAT1 (123034434).
* (GalNAc)2 (GlcA)1 (S)2 <=> DWA-2. G12336 + H2O <=> DWA-2 + N-Acetylgalactosamine 4-sulfate (R07825, EC 3.2.1.35). Catalysed by hyaluronoglucosaminidase: 123019842, 123019894, HYAL2, HYAL3, 123034258, HYAL1.
* Molybdoenzyme molybdenum cofactor <=> Thio-molybdenum cofactor. Molybdoenzyme molybdenum cofactor + L-Cysteine + Reduced acceptor + H+ <=> Thio-molybdenum cofactor + L-Alanine + H2O + Acceptor (R11583, EC 2.8.1.9). Catalysed by molybdenum cofactor sulfurtransferase: MOCOS (123034673).
* Dopamine <=> 3,4-Dihydroxyphenylacetaldehyde. Dopamine + H2O + Oxygen <=> 3,4-Dihydroxyphenylacetaldehyde + Ammonia + Hydrogen peroxide (R04300, EC 1.4.3.21, 1.4.3.4). Catalysed by monoamine oxidase: 123029233, 123029302; primary-amine oxidase: 123017373, AOC3, 123024704.
* Dopamine <=> 3-Methoxytyramine. S-Adenosyl-L-methionine + Dopamine <=> S-Adenosyl-L-homocysteine + 3-Methoxytyramine (R04301, EC 2.1.1.6). Catalysed by catechol O-methyltransferase: TOMT (123017344), COMT (123028549).

The pathway described above: Metabolic pathways - Varanus komodoensis (Komodo dragon)
KEGG pathway vko01100
